KBase model GCF_000972865.1: D-Glutamine and D-glutamate metabolism
Organism: Pseudoxanthomonas suwonensis
3 reactions and 2 genes.
The model file names no subsystems; reactions are grouped by the subsystem or pathway that their identifiers have in BiGG, VMH, KEGG or MetaCyc, so a group may be only a fragment of its pathway.

1. UDP-N-acetylmuramate:L-alanine ligase (ADP-forming), EC 6.3.2.8
   ATP + L-Alanine + UDP-MurNAc → ADP + Phosphate + H+ + UDP-N-acetylmuramoyl-L-alanine  (cytosol)
   Genes: WQ53_RS11450

2. UDP-N-acetylmuramoyl-L-alanine:D-glutamate ligase(ADP-forming), EC 6.3.2.9
   ATP + D-Glutamate + UDP-N-acetylmuramoyl-L-alanine → ADP + Phosphate + H+ + UDP-N-acetylmuramoyl-L-alanyl-D-glutamate  (cytosol)
   Genes: WQ53_RS12360

3. glutamate racemase, EC 5.1.1.3
   L-Glutamate → D-Glutamate  (cytosol)

Genes: WQ53_RS11450, WQ53_RS12360